One subsystem of AGORA2 Salmonella enterica subsp enterica serovar Agona str 37 F 02, a genome-scale metabolic model of Salmonella enterica subsp enterica serovar Agona str 37 F 02, version 2.01: 5 reactions and 6 genes.

1. 6-phospho-3-hexuloisomerase, EC 5.3.1.27
   D-arabino-6-Phospho-hex-3-ulose <-> D-Fructose 6-phosphate  (cytosol)
   Genes: SA37_RS09050 or (SA37_RS19930 or WP_001149561.1)

2. alpha,beta-Dihydroxyethyl-TPP:formaldehyde glycolaldehydetransferase
   alpha,beta-Dihydroxyethyl-ThDP + formaldehyde <-> glycerone + H+ + Thiamine diphosphate  (cytosol)
   Genes: WP_000006778.1

3. D-Xylulose-5-phosphate:formaldehyde glycolaldehydetransferase
   formaldehyde + D-xylulose 5-phosphate(2-) <-> glycerone + Glyceraldehyde 3-phosphate  (cytosol)
   Genes: WP_000006778.1

4. formaldehyde dehydrogenase, EC 1.1.1, 1.1.1.284
   hydroxymethylglutathione + NAD+ <-> S-formylglutathionate(1-) + H+ + NADH  (cytosol)
   Genes: SA37_RS21325

5. S-(hydroxymethyl)glutathione:NADP+ oxidoreductase, EC 1.1.1.284
   S-(hydroxymethyl)glutathione(1-) + NADP+ <-> S-formylglutathionate(1-) + H+ + NADPH  (cytosol)
   Genes: WP_000646110.1 or SA37_RS21325

Genes: SA37_RS09050, SA37_RS19930, WP_001149561.1, WP_000006778.1, SA37_RS21325, WP_000646110.1

Subsystem: Methane metabolism